Transport in an organism or community that the file does not name
Subsystem of SRR9206388.asm1 (Gibbons-Lab/2021_microbiome_course_data), a genome-scale metabolic model of an organism or community that the file does not name. It holds 129 reactions and 91 genes.
The model file names no subsystems; reactions are grouped by the subsystem or pathway that their identifiers have in BiGG, VMH, KEGG or MetaCyc, so a group may be only a fragment of its pathway.

- 3 AMP [extracellular space] + H+ [extracellular space] -> 3 AMP [cytosol] + H+ [cytosol]. 3  AMP transport inout via proton symport, no gene assigned.
- 3 CMP [extracellular space] + H+ [extracellular space] -> 3 CMP [cytosol] + H+ [cytosol]. 3  CMP transport in via proton symport, no gene assigned.
- 3 methylbutanoic acid [cytosol] + H+ [cytosol] <-> 3 methylbutanoic acid [extracellular space] + H+ [extracellular space]. 3 methylbutanoic acid transport H symport, no gene assigned.
- 3 UMP [extracellular space] + H+ [extracellular space] -> 3 UMP [cytosol] + H+ [cytosol]. 3  UMP transport in via proton symport, no gene assigned.
- Trans 4 Hydroxy L proline [extracellular space] <-> Trans 4 Hydroxy L proline [cytosol]. Trans-4-Hydroxy-L-proline transport (transport mechanism unknown - evidence from biolog data), no gene assigned.
- 5-Methylthio-D-ribose [extracellular space] + H+ [extracellular space] -> 5-Methylthio-D-ribose [cytosol] + H+ [cytosol]. 5 Methylthio D ribose transport inout via proton symport, no gene assigned.
- L Arabinitol [extracellular space] <-> L Arabinitol [cytosol]. L arabinitol transport via passive diffusion, no gene assigned.
- L-Alanine [extracellular space] + ATP [cytosol] + H2O [cytosol] -> ADP [cytosol] + L-Alanine [cytosol] + H+ [cytosol] + Phosphate [cytosol]. L-alanine transport via ABC system, encoded by k141_109_113 or k141_339_10 or k141_339_12 or k141_644_229.
- L-Arabinose [extracellular space] + H+ [extracellular space] -> L-Arabinose [cytosol] + H+ [cytosol]. L-arabinose transport via proton symport, encoded by k141_634_103 or k141_634_22.
- L-Asparagine [extracellular space] + H+ [extracellular space] -> L-Asparagine [cytosol] + H+ [cytosol]. L asparagine reversible transport via proton symport, encoded by k141_487_93.
- L-Aspartate [extracellular space] + ATP [cytosol] + H2O [cytosol] -> ADP [cytosol] + L-Aspartate [cytosol] + H+ [cytosol] + Phosphate [cytosol]. L-aspartate transport via ABC system (EC 3.6.3.21), encoded by k141_109_113 or k141_339_12 or k141_644_229.
- L-Aspartate [extracellular space] + H+ [extracellular space] -> L-Aspartate [cytosol] + H+ [cytosol]. L aspartate reversible transport via proton symport, encoded by k141_487_93.
- ATP [cytosol] + Biotin [extracellular space] + H2O [cytosol] -> ADP [cytosol] + Biotin [cytosol] + H+ [cytosol] + Phosphate [cytosol]. Biotin ABC transporter, encoded by k141_496_20.
- ATP [cytosol] + Calcium [cytosol] + H2O [cytosol] -> ADP [cytosol] + Calcium [extracellular space] + H+ [cytosol] + Phosphate [cytosol]. Calcium efflux  via ABC system (EC 3.6.3.8), encoded by k141_516_15.
- 2 Ferrocytochrome c C42H53FeN8O6S2 [cytosol] + Hydrogen peroxide [periplasm] -> 2 Ferricytochrome c C42H52FeN8O6S2 [cytosol] + 2 H2O [periplasm]. Cytochrome c peroxidase, encoded by k141_109_63.
- ATP [cytosol] + Cadmium [cytosol] + H2O [cytosol] -> ADP [cytosol] + Cadmium [extracellular space] + H+ [cytosol] + Phosphate [cytosol]. Cadmium transport out via ABC system (EC 3.6.3.3, 3.6.3.46), encoded by k141_598_73 or k141_654_54.
- ATP [cytosol] + Choline [extracellular space] + H2O [cytosol] -> ADP [cytosol] + Choline [cytosol] + H+ [cytosol] + Phosphate [cytosol]. Choline transport via ABC system, encoded by k141_432_9 or (k141_432_293 and k141_432_9).
- ATP [cytosol] + Choline sulfate [extracellular space] + H2O [cytosol] -> ADP [cytosol] + Choline sulfate [cytosol] + H+ [cytosol] + Phosphate [cytosol]. Choline sulfate transport in via ABC system, encoded by k141_432_9.
- 4-Cresol [cytosol] -> 4-Cresol [extracellular space]. Cresol transport via diffusion, no gene assigned.
- ATP [cytosol] + L-Cysteine [extracellular space] + H2O [cytosol] -> ADP [cytosol] + L-Cysteine [cytosol] + H+ [cytosol] + Phosphate [cytosol]. L-cysteine transport via ABC system (EC 3.6.3.21), encoded by k141_109_113 or k141_339_12 or k141_644_229.
- Chloride [extracellular space] <-> Chloride [cytosol]. Major Facilitator(MFS) TCDB:2.A.1.14.6, encoded by k141_609_469.
- D-Alanine [extracellular space] + H+ [extracellular space] -> D-Alanine [cytosol] + H+ [cytosol]. D-alanine transport via proton symport, encoded by k141_609_111.
- Dodecanoate (n-C12:0) [periplasm] + H+ [periplasm] -> Dodecanoate (n-C12:0) [cytosol] + H+ [cytosol]. Dodecanoate transport via proton symport, no gene assigned.
- 5'-deoxyribose [cytosol] -> 5'-deoxyribose [extracellular space]. 5-Deoxy-D-ribose transport by diffusion, no gene assigned.
- H+ [extracellular space] + D-Serine [extracellular space] -> H+ [cytosol] + D-Serine [cytosol]. D-serine transport via proton symport, encoded by k141_609_111.
- 1-deoxy-D-xylulose [extracellular space] <-> 1-deoxy-D-xylulose [periplasm]. 1-deoxy-d-xyluose transport, no gene assigned.
- ATP [cytosol] + Fe2+ [extracellular space] + H2O [cytosol] -> ADP [cytosol] + Fe2+ [cytosol] + H+ [cytosol] + Phosphate [cytosol]. Iron (II) transport via ABC system, encoded by k141_466_46 or k141_654_211 or (k141_598_145 and k141_654_211).
- ATP [cytosol] + Iron (Fe3+) [extracellular space] + H2O [cytosol] -> ADP [cytosol] + Iron (Fe3+) [cytosol] + H+ [cytosol] + Phosphate [cytosol]. Iron (III) transport via ABC system (EC 3.6.3.30), encoded by k141_109_137 or k141_164_239 or k141_286_232 or k141_390_3 or k141_432_115 or k141_598_145 or k141_654_211 or (k141_109_137 and k141_598_145) or (k141_390_3 and k141_598_145) or (k141_598_145 and k141_654_211).
- ATP [cytosol] + 2 Citrate [extracellular space] + Iron (Fe3+) [extracellular space] + H2O [cytosol] -> ADP [cytosol] + 2 Citrate [cytosol] + Iron (Fe3+) [cytosol] + H+ [cytosol] + Phosphate [cytosol]. Iron  III  dicitrate transport via ABC system, encoded by k141_598_145 or k141_654_210 or k141_7_30 or k141_7_75 or (k141_390_3 and k141_598_145) or (k141_654_210 and k141_7_30).
- D-Fructose [periplasm] + H+ [periplasm] -> D-Fructose [cytosol] + H+ [cytosol]. D-fructose transport in via proton symport (periplasm), encoded by k141_109_58.
- ATP [cytosol] + Galactomannan(n=4 repeat units mannose, alpha-1,4 man) [extracellular space] + H2O [cytosol] -> ADP [cytosol] + Galactomannan(n=4 repeat units mannose, alpha-1,4 man) [cytosol] + H+ [cytosol] + Phosphate [cytosol]. Galactomannan transport via ABC system, encoded by k141_339_12.
- ATP [cytosol] + Galactomannan(n=6 repeat units mannose, alpha-1,4 man) [extracellular space] + H2O [cytosol] -> ADP [cytosol] + Galactomannan(n=6 repeat units mannose, alpha-1,4 man) [cytosol] + H+ [cytosol] + Phosphate [cytosol]. Galactomannan transport via ABC system, encoded by k141_339_12.
- D-Galacturonate [extracellular space] <-> D-Galacturonate [cytosol]. D-Galacturonate transport (transport mechanism unknown - evidence from biolog data), no gene assigned.
- D-Galacturonate [extracellular space] + H+ [extracellular space] -> D-Galacturonate [cytosol] + H+ [cytosol]. D-galacturonate transport via proton symport, reversible, encoded by k141_634_57.
- D-Galactose [extracellular space] + H+ [extracellular space] -> D-Galactose [cytosol] + H+ [cytosol]. D galactose transport in via proton symport, encoded by k141_634_103 or k141_635_4 or k141_63_7.
- ATP [cytosol] + Glucomannan (n=4 repeat units, glc beta-1,4 man) [extracellular space] + H2O [cytosol] -> ADP [cytosol] + Glucomannan (n=4 repeat units, glc beta-1,4 man) [cytosol] + H+ [cytosol] + Phosphate [cytosol]. Glucomannan transport via ABC system, encoded by k141_339_12.
- ATP [cytosol] + Glucomannan (n=6 repeat units, glc beta-1,4 man) [extracellular space] + H2O [cytosol] -> ADP [cytosol] + Glucomannan (n=6 repeat units, glc beta-1,4 man) [cytosol] + H+ [cytosol] + Phosphate [cytosol]. Glucomannan transport via ABC system, encoded by k141_339_12.
- D-Glucuronate [extracellular space] + H+ [extracellular space] -> D-Glucuronate [cytosol] + H+ [cytosol]. D-glucuronate transport via proton symport, reversible, encoded by k141_634_57.
- ATP [cytosol] + L-Glutamine [extracellular space] + H2O [cytosol] -> ADP [cytosol] + L-Glutamine [cytosol] + H+ [cytosol] + Phosphate [cytosol]. L-glutamine transport via ABC system (EC 3.6.3.21), encoded by k141_109_113 or k141_156_58 or k141_339_12 or k141_432_293 or k141_644_229.
- ATP [cytosol] + Beta-1,3/1,4-glucan (Barley, n=6, Glc beta1->3,4 Glc) [extracellular space] + H2O [cytosol] -> ADP [cytosol] + Beta-1,3/1,4-glucan (Barley, n=6, Glc beta1->3,4 Glc) [cytosol] + H+ [cytosol] + Phosphate [cytosol]. Glucan transport via ATP transporter, no gene assigned.
- ATP [cytosol] + Beta-1,3/1,4-glucan (Barley, n=4, Glc beta1->3,4 Glc) [extracellular space] + H2O [cytosol] -> ADP [cytosol] + Beta-1,3/1,4-glucan (Barley, n=4, Glc beta1->3,4 Glc) [cytosol] + H+ [cytosol] + Phosphate [cytosol]. Glucan transport via ATP transporter, no gene assigned.
- ATP [cytosol] + L-Glutamate [extracellular space] + H2O [cytosol] -> ADP [cytosol] + L-Glutamate [cytosol] + H+ [cytosol] + Phosphate [cytosol]. L-glutamate transport via ABC system (EC 3.6.3.21), encoded by k141_109_113 or k141_339_12 or k141_390_291 or k141_644_229.
- ATP [cytosol] + Glycine betaine [extracellular space] + H2O [cytosol] -> ADP [cytosol] + Glycine betaine [cytosol] + H+ [cytosol] + Phosphate [cytosol]. Glycine betaine transport via ABC system, encoded by k141_432_9 or (k141_432_10 and k141_432_9) or (k141_432_293 and k141_432_9) or (k141_432_10 and k141_432_11 and k141_432_9).
- ATP [cytosol] + Glycine [periplasm] + H2O [cytosol] -> ADP [cytosol] + Glycine [cytosol] + H+ [cytosol] + Phosphate [cytosol]. Glycine transport via ABC system, encoded by k141_644_229 or k141_7_30.
- ATP [cytosol] + Reduced glutathione [extracellular space] + H2O [cytosol] -> ADP [cytosol] + Reduced glutathione [cytosol] + H+ [cytosol] + Phosphate [cytosol]. Glutathione transport, encoded by k141_339_12 or k141_644_229.
- Hydrogen sulfide [cytosol] <-> Hydrogen sulfide [extracellular space]. H2s transport (diffusion), spontaneous (no gene).
- ATP [cytosol] + H2O [cytosol] + Bicarbonate [extracellular space] -> ADP [cytosol] + H+ [cytosol] + Bicarbonate [cytosol] + Phosphate [cytosol]. Bicarbonate transport via ABC, encoded by k141_156_44.
- ATP [cytosol] + H2O [cytosol] + Protoheme [extracellular space] -> ADP [cytosol] + H+ [cytosol] + Protoheme [cytosol] + Phosphate [cytosol]. Heme transport via ABC system (EC 3.6.3.41), encoded by k141_466_123 or k141_598_145.
- ATP [cytosol] + H2O [cytosol] + L-Histidine [extracellular space] -> ADP [cytosol] + H+ [cytosol] + L-Histidine [cytosol] + Phosphate [cytosol]. L-histidine transport via ABC system (EC 3.6.3.21), encoded by k141_109_113 or k141_339_12 or k141_644_229.
- 4-Amino-5-hydroxymethyl-2-methylpyrimidine [extracellular space] + ATP [cytosol] + H2O [cytosol] -> 4-Amino-5-hydroxymethyl-2-methylpyrimidine [cytosol] + ADP [cytosol] + H+ [cytosol] + Phosphate [cytosol]. Hydroxymethl pyrimidine phosphate ABC transport, encoded by k141_156_44 or k141_432_22.
- Sodium [extracellular space] + Succinate [extracellular space] -> Sodium [cytosol] + Succinate [cytosol]. Na+/succinate symporter, encoded by k141_466_83.
- ATP [cytosol] + H2O [cytosol] + L-Isoleucine [extracellular space] -> ADP [cytosol] + H+ [cytosol] + L-Isoleucine [cytosol] + Phosphate [cytosol]. L-isoleucine transport via ABC system, encoded by k141_109_113 or k141_339_10 or k141_339_12 or k141_644_229.
- H+ [extracellular space] + L-Isoleucine [extracellular space] -> H+ [cytosol] + L-Isoleucine [cytosol]. L isoleucine reversible transport via proton symport, encoded by k141_7_2 or (k141_7_2 and k141_7_3).
- H+ [extracellular space] + Myo-Inositol [extracellular space] -> H+ [cytosol] + Myo-Inositol [cytosol]. Inositol transport in via proton symport, encoded by k141_634_103.
- ATP [cytosol] + H2O [cytosol] + L-Leucine [extracellular space] -> ADP [cytosol] + H+ [cytosol] + L-Leucine [cytosol] + Phosphate [cytosol]. L-leucine transport via ABC system, encoded by k141_109_113 or k141_339_10 or k141_339_12 or k141_644_229.
- H+ [extracellular space] + L-Leucine [extracellular space] -> H+ [cytosol] + L-Leucine [cytosol]. L leucine reversible transport via proton symport, encoded by k141_644_142 or k141_7_2 or (k141_7_2 and k141_7_3).
- H+ [extracellular space] + Lipoate [extracellular space] -> H+ [cytosol] + Lipoate [cytosol]. Lipoate transport via proton symport, encoded by k141_156_81.
- ATP [cytosol] + H2O [cytosol] + Laminaribiose [extracellular space] -> ADP [cytosol] + H+ [cytosol] + Laminaribiose [cytosol] + Phosphate [cytosol]. Laminoribiose transport via ABC-transporter, no gene assigned.
- D-Malate [extracellular space] <-> D-Malate [cytosol]. D-Malate transport (transport mechanism unknown - evidence from biolog data), no gene assigned.
- H+ [extracellular space] + L-Malate [extracellular space] -> H+ [cytosol] + L-Malate [cytosol]. L malate reversible transport via proton symport, encoded by k141_487_93.
- L-Malate [extracellular space] + Sodium [extracellular space] -> L-Malate [cytosol] + Sodium [cytosol]. Namalate symporter, encoded by k141_466_83.
- ATP [cytosol] + H2O [cytosol] + Mannotetraose [extracellular space] -> ADP [cytosol] + H+ [cytosol] + Mannotetraose [cytosol] + Phosphate [cytosol]. Mannotetraose transport via ABC transporter, no gene assigned.
- Melibiose [extracellular space] <-> Melibiose [cytosol]. Melibiose transport (transport mechanism unknown - evidence from biolog data), no gene assigned.
- ATP [cytosol] + H2O [cytosol] + L methionine R oxide [extracellular space] -> ADP [cytosol] + H+ [cytosol] + L methionine R oxide [cytosol] + Phosphate [cytosol]. L methionine R oxide transport via ABC system, encoded by k141_432_9 or k141_644_229.
- ATP [cytosol] + H2O [cytosol] + L Methionine S oxide [extracellular space] -> ADP [cytosol] + H+ [cytosol] + L Methionine S oxide [cytosol] + Phosphate [cytosol]. L methionine S oxide transport via ABC system, encoded by k141_432_9 or k141_644_229.
- ATP [cytosol] + H2O [cytosol] + L-Methionine [extracellular space] -> ADP [cytosol] + H+ [cytosol] + L-Methionine [cytosol] + Phosphate [cytosol]. L-methionine transport via ABC system, encoded by k141_109_113 or k141_339_12 or k141_432_293 or k141_432_9 or k141_466_140 or k141_644_229.
- Fumarate [extracellular space] + Sodium [extracellular space] -> Fumarate [cytosol] + Sodium [cytosol]. Na+/fumarate symporter, encoded by k141_466_83.
- 4 H+ [cytosol] + Sodium [cytosol] + NADH [cytosol] + Ubiquinone-8 [cytosol] -> 3 H+ [periplasm] + Sodium [periplasm] + NAD+ [cytosol] + Ubiquinol-8 [cytosol]. NADH: quinone oxidoreductas, NQR-type, encoded by k141_654_34 and k141_654_36 and k141_654_37 and k141_654_38.
- Potassium [periplasm] + Sodium [periplasm] -> Potassium [cytosol] + Sodium [cytosol]. Potassium/sodium symport system (periplasm), encoded by k141_598_106.
- Potassium [extracellular space] <-> Potassium [cytosol]. Potassium transport via uniport (facilitated diffusion), encoded by k141_609_101.
- Potassium [cytosol] + Sodium [extracellular space] -> Potassium [extracellular space] + Sodium [cytosol]. NAKtr, encoded by k141_598_63.
- ATP [cytosol] + H2O [cytosol] + Potassium [extracellular space] -> ADP [cytosol] + H+ [cytosol] + Potassium [cytosol] + Phosphate [cytosol]. Potassium ABC transporter (EC 3.6.3.10, 3.6.3.12), encoded by k141_209_38 or k141_644_210 or k141_644_211 or (k141_644_210 and k141_644_211) or (k141_644_209 and k141_644_210 and k141_644_211).
- 2 H+ [extracellular space] + Sodium [cytosol] -> 2 H+ [cytosol] + Sodium [extracellular space]. Sodium proton antiporter (H:NA is 2), encoded by k141_634_34 or k141_635_9 or (k141_598_16 and k141_635_9).
- H+ [periplasm] + Ammonium [periplasm] -> H+ [cytosol] + Ammonium [cytosol]. Ammonia ireversible transport (periplasm), encoded by k141_286_161.
- H+ [periplasm] + Octadecenoate (n-C18:1) [periplasm] -> H+ [cytosol] + Octadecenoate (n-C18:1) [cytosol]. Octadecenoate transport via proton symport, no gene assigned.
- Pimelate [extracellular space] -> Pimelate [cytosol]. PIMEtr, no gene assigned.
- ATP [cytosol] + H2O [cytosol] + Phosphate [extracellular space] -> ADP [cytosol] + H+ [cytosol] + 2 Phosphate [cytosol]. Phosphate transport via ABC system (EC 3.6.3.27), encoded by k141_544_18 or k141_544_19 or k141_544_20 or k141_544_21 or (k141_544_18 and k141_544_19) or (k141_544_18 and k141_544_20) or (k141_544_18 and k141_544_19 and k141_544_20) or (k141_544_18 and k141_544_19 and k141_544_21) or (k141_544_18 and k141_544_20 and k141_544_21) or (k141_544_18 and k141_544_19 and k141_544_20 and k141_544_21).
- 3 Sodium [extracellular space] + Phosphate [extracellular space] -> 3 Sodium [cytosol] + Phosphate [cytosol]. Phosphate transport in/out via three Na+ symporter, encoded by k141_516_18.
- H2O [cytosol] + Sodium [cytosol] + Diphosphate [cytosol] -> H+ [cytosol] + Sodium [extracellular space] + 2 Phosphate [cytosol]. Inorganic diphosphatase (sodium translocation), encoded by k141_390_138.
- ATP [cytosol] + H2O [cytosol] + Diphosphate [extracellular space] -> ADP [cytosol] + H+ [cytosol] + Phosphate [cytosol] + Diphosphate [cytosol]. Diphosphate transport in via ABC system, encoded by k141_544_18 and k141_544_20 and k141_544_21.
- ATP [cytosol] + H2O [cytosol] + L-Proline [extracellular space] -> ADP [cytosol] + H+ [cytosol] + Phosphate [cytosol] + L-Proline [cytosol]. L-proline transport via ABC system, encoded by k141_109_113 or k141_339_12 or k141_644_229 or (k141_432_10 and k141_432_9) or (k141_432_10 and k141_432_11 and k141_432_9).
- ATP [cytosol] + H2O [cytosol] + Putrescine [extracellular space] -> ADP [cytosol] + H+ [cytosol] + Phosphate [cytosol] + Putrescine [cytosol]. Putrescine transport via ABC system (EC 3.6.3.31), encoded by k141_286_232 or (k141_286_230 and k141_286_232) or (k141_286_231 and k141_286_232) or (k141_286_229 and k141_286_230 and k141_286_232) or (k141_286_229 and k141_286_230 and k141_286_231 and k141_286_232).
- Agmatine [periplasm] + Putrescine [cytosol] <-> Agmatine [cytosol] + Putrescine [periplasm]. Agmatine/putrescine antiporter (periplasm), no gene assigned.
- H+ [extracellular space] + Raffinose [extracellular space] -> H+ [cytosol] + Raffinose [cytosol]. Raffinose transport in via proton symport, no gene assigned.
- H+ [extracellular space] + Riboflavin C17H20N4O6 [extracellular space] -> H+ [cytosol] + Riboflavin C17H20N4O6 [cytosol]. Riboflavin transport in via proton symport, encoded by k141_496_20.
- L-Rhamnose [extracellular space] <-> L-Rhamnose [cytosol]. L-Rhamnose transport (transport mechanism unknown - evidence from biolog data), no gene assigned.
- Salicylate [extracellular space] <-> Salicylate [cytosol]. SALCt, no gene assigned.
- ATP [cytosol] + H2O [cytosol] + L-Serine [periplasm] -> ADP [cytosol] + H+ [cytosol] + Phosphate [cytosol] + L-Serine [cytosol]. L-serine transport via ABC system (periplasm), encoded by k141_7_30.
- ATP [cytosol] + H2O [cytosol] + Iron bound extracellular staphyloferrin A [extracellular space] -> ADP [cytosol] + Fe2+ [cytosol] + H+ [cytosol] + Phosphate [cytosol] + Staphyloferrin A [cytosol]. Siderophore Mediated Iron Acquisition: Staphyloferrin B transport via ABC, encoded by k141_598_145 and k141_654_211.
- ATP [cytosol] + H2O [cytosol] + Staphyloferrin A [cytosol] -> ADP [cytosol] + H+ [cytosol] + Phosphate [cytosol] + Staphyloferrin A [extracellular space]. Siderophore Mediated Iron Acquisition: Staphyloferrin A export, encoded by k141_654_211.
- H+ [extracellular space] + Sulfate [extracellular space] -> H+ [cytosol] + Sulfate [cytosol]. Sulfate transport in via proton symport, encoded by k141_408_73.
- ATP [cytosol] + H2O [cytosol] + Spermidine [extracellular space] -> ADP [cytosol] + H+ [cytosol] + Phosphate [cytosol] + Spermidine [cytosol]. Spermidine transport via ABC system (EC 3.6.3.31), encoded by k141_286_230 or k141_286_232 or (k141_286_230 and k141_286_232) or (k141_286_231 and k141_286_232) or (k141_286_229 and k141_286_230 and k141_286_232) or (k141_286_229 and k141_286_230 and k141_286_231 and k141_286_232).
- ATP [cytosol] + H2O [cytosol] + Sulfate [extracellular space] -> ADP [cytosol] + H+ [cytosol] + Phosphate [cytosol] + Sulfate [cytosol]. Sulfate transport via ABC system (EC 3.6.3.25), encoded by k141_339_12 or k141_408_73 or k141_654_67.
- Sulfur [extracellular space] <-> Sulfur [cytosol]. Sulfur diffusion, spontaneous (no gene).
- D-tartrate [extracellular space] <-> D-tartrate [cytosol]. D-tartrate transport (transport mechanism unknown - evidence from biolog data), no gene assigned.
- ATP [cytosol] + H2O [cytosol] + Thiamin [extracellular space] -> ADP [cytosol] + H+ [cytosol] + Phosphate [cytosol] + Thiamin [cytosol]. Thiamine transport via ABC system, encoded by k141_156_44 or k141_432_22.
- H+ [extracellular space] + Urate [extracellular space] -> H+ [cytosol] + Urate [cytosol]. Urate permease, encoded by k141_609_114 or k141_654_168.
- H+ [extracellular space] + Uracil [extracellular space] -> H+ [cytosol] + Uracil [cytosol]. Uracil transport in via proton symport, encoded by k141_609_114 or k141_654_168.
- ATP [cytosol] + H2O [cytosol] + L-Valine [extracellular space] -> ADP [cytosol] + H+ [cytosol] + Phosphate [cytosol] + L-Valine [cytosol]. L-valine transport via ABC system, encoded by k141_109_113 or k141_339_10 or k141_339_12 or k141_644_229.
- H+ [extracellular space] + L-Valine [extracellular space] -> H+ [cytosol] + L-Valine [cytosol]. L valine reversible transport via proton symport, encoded by k141_644_142 or k141_7_2 or (k141_7_2 and k141_7_3).
- H+ [extracellular space] + Xanthine [extracellular space] -> H+ [cytosol] + Xanthine [cytosol]. Xanthine transport in via proton symport, encoded by k141_609_114 or k141_654_168.
- ATP [cytosol] + H2O [cytosol] + Xylotriose [extracellular space] -> ADP [cytosol] + H+ [cytosol] + Phosphate [cytosol] + Xylotriose [cytosol]. Xylotriose ABC transport, encoded by k141_156_44.
- ATP [cytosol] + H2O [cytosol] + Xylan (4 backbone units, 1 glcur side chain) [extracellular space] -> ADP [cytosol] + H+ [cytosol] + Phosphate [cytosol] + Xylan (4 backbone units, 1 glcur side chain) [cytosol]. Oligo-xylan ABC transport, encoded by k141_156_44.
- ATP [cytosol] + H2O [cytosol] + Xylobiose [extracellular space] -> ADP [cytosol] + H+ [cytosol] + Phosphate [cytosol] + Xylobiose [cytosol]. Xylobiose ABC transport, encoded by k141_156_44.
- ATP [cytosol] + H2O [cytosol] + D-Xylose [extracellular space] -> ADP [cytosol] + H+ [cytosol] + Phosphate [cytosol] + D-Xylose [cytosol]. D-xylose transport via ABC system, encoded by k141_156_44 or k141_286_141.
- H+ [extracellular space] + D-Xylose [extracellular space] -> H+ [cytosol] + D-Xylose [cytosol]. D-xylose transport in via proton symport, encoded by k141_516_51 or k141_634_103.
- ATP [cytosol] + H2O [cytosol] + Zinc [extracellular space] -> ADP [cytosol] + H+ [cytosol] + Phosphate [cytosol] + Zinc [cytosol]. Zinc transport via ABC system (EC 3.6.3.5), encoded by k141_390_3 or k141_390_4 or k141_598_73 or (k141_390_3 and k141_644_95).
- Folate [extracellular space] -> Folate [cytosol]. Facilitated diffusion, encoded by k141_496_20.
- R Acetoin [extracellular space] + ATP [cytosol] + H2O [cytosol] -> R Acetoin [cytosol] + ADP [cytosol] + H+ [cytosol] + Phosphate [cytosol]. Acetoin transport via ABC system, encoded by k141_466_140 or (k141_496_20 and k141_644_116 and k141_654_176).
- R Acetoin [cytosol] + ATP [cytosol] + H2O [cytosol] -> R Acetoin [extracellular space] + ADP [cytosol] + H+ [cytosol] + Phosphate [cytosol]. Acetoin efflux  via ABC system, encoded by k141_496_20 and k141_644_116 and k141_654_176.
- Co2+ [cytosol] <-> Co2+ [extracellular space]. Cobalt (Co+2) transport via diffusion (extracellular to cytoplasm), encoded by k141_390_141 or k141_408_33 or k141_598_85.
- ATP [cytosol] + Co2+ [extracellular space] + H2O [cytosol] -> ADP [cytosol] + Co2+ [cytosol] + H+ [cytosol] + Phosphate [cytosol]. Cobalt transport via ABC system, encoded by k141_164_239 or k141_432_115 or k141_509_9 or k141_654_13.
- ATP [cytosol] + Copper [extracellular space] + H2O [cytosol] -> ADP [cytosol] + Copper [cytosol] + H+ [cytosol] + Phosphate [cytosol]. Copper transport via ABC system (EC 3.6.3.4), encoded by k141_654_54.
- ATP [cytosol] + Copper [cytosol] + H2O [cytosol] -> ADP [cytosol] + Copper [extracellular space] + H+ [cytosol] + Phosphate [cytosol]. Copper export via ATPase (EC 3.6.3.4), encoded by k141_654_54.
- L-Lactate [extracellular space] <-> L-Lactate [cytosol]. LACLt2, encoded by k141_156_68.
- 2 H+ [extracellular space] + L-Lactate [cytosol] + L-Malate [extracellular space] + Sodium [cytosol] -> 2 H+ [cytosol] + L-Lactate [extracellular space] + L-Malate [cytosol] + Sodium [extracellular space]. Malate HNa lactate antiporter, encoded by k141_598_16.
- ATP [cytosol] + H2O [cytosol] + D-Methionine [extracellular space] -> ADP [cytosol] + H+ [cytosol] + D-Methionine [cytosol] + Phosphate [cytosol]. D-methionine transport via ABC system, encoded by k141_432_293 or k141_432_9 or k141_466_140 or k141_644_229 or (k141_339_12 and k141_432_10).
- H+ [extracellular space] + D-Methionine [cytosol] -> H+ [cytosol] + D-Methionine [extracellular space]. Methionine antiporter, encoded by k141_286_224.
- ATP [cytosol] + H2O [cytosol] + Magnesium [extracellular space] -> ADP [cytosol] + H+ [cytosol] + Magnesium [cytosol] + Phosphate [cytosol]. Magnesium transport via ABC system (EC 3.6.3.2), encoded by k141_390_141 or k141_390_78.
- Magnesium [cytosol] <-> Magnesium [extracellular space]. Magnesium transport in/out via permease (no H+), encoded by k141_390_141 or k141_408_33 or k141_598_85 or k141_609_104 or k141_644_48.
- ATP [cytosol] + H2O [cytosol] + Manganese [extracellular space] -> ADP [cytosol] + H+ [cytosol] + Manganese [cytosol] + Phosphate [cytosol]. Manganese transport via ABC system (EC 3.6.3.35), encoded by k141_390_3 or k141_432_22 or (k141_390_3 and k141_644_95).
- 2 H+ [extracellular space] + Manganese [cytosol] -> 2 H+ [cytosol] + Manganese [extracellular space]. Mn2t, encoded by k141_286_74.
- H+ [extracellular space] + Manganese [extracellular space] -> H+ [cytosol] + Manganese [cytosol]. Manganese transport in via proton symport, encoded by k141_286_74.
- ATP [cytosol] + H2O [cytosol] + Molybdate [extracellular space] -> ADP [cytosol] + H+ [cytosol] + Molybdate [cytosol] + Phosphate [cytosol]. Molybdate transport via ABC system (EC 3.6.3.29), encoded by k141_164_32 or k141_432_86.
- ATP [cytosol] + H2O [cytosol] + Molybdate [cytosol] -> ADP [cytosol] + H+ [cytosol] + Molybdate [extracellular space] + Phosphate [cytosol]. T06232b (EC 3.6.3.29), encoded by k141_432_86.
- ATP [cytosol] + H2O [cytosol] + Nickel [extracellular space] -> ADP [cytosol] + H+ [cytosol] + Nickel [cytosol] + Phosphate [cytosol]. Nickel transport via ABC system (EC 3.6.3.24), encoded by k141_644_229.
- Nickel [cytosol] <-> Nickel [extracellular space]. Nickel transport in/out via permease(noH+), encoded by k141_598_85.
- ATP [cytosol] + H2O [cytosol] + D-Ribose [extracellular space] -> ADP [cytosol] + H+ [cytosol] + Phosphate [cytosol] + D-Ribose [cytosol]. D-ribose transport via ABC system (EC 3.6.3.17), encoded by k141_156_44 or k141_286_141.
- ATP [cytosol] + H2O [cytosol] + D-Ribose [cytosol] -> ADP [cytosol] + H+ [cytosol] + Phosphate [cytosol] + D-Ribose [extracellular space]. D ribose transport out via ABC system, encoded by k141_156_44.